One subsystem of Generated by homology with MetaCyc database (JunGeng/Microbiota-D3), a genome-scale metabolic model of an organism or community that the file does not name: 3 reactions and 2 genes.

1. L-alpha-amino acid transaminase
   2-keto-5-phospho-3-cis-pentenoate + L-Amino-Acids => 2-Oxo-carboxylates + L-2-amino-5-phosphono-3-cis-pentenoate  (system)
   Genes: WP_012743467.1
   Evidence: PMID 20142038

2. phosphonoacetaldehyde aldolase
   phosphonoacetaldehyde + oxaloacetate + H+ => CO2 + 2-keto-4-hydroxy-5-phosphopentanoate  (system)
   Genes: WP_012742179.1
   Evidence: PMID 20142038

3. L-alpha-amino acid transaminase
   2-keto-4-hydroxy-5-phosphopentanoate + L-Amino-Acids => 2-Oxo-carboxylates + 2-amino-4-hydroxy-5-phosphonopentanoate  (system)
   Genes: WP_012743467.1
   Evidence: PMID 20142038

Subsystem: rhizocticin A and B biosynthesis